Path2Models BMID000000142273: Biotin metabolism
Organism: Escherichia coli (strain ATCC 9637 / CCM 2024 / DSM 1116 / NCIMB 8666 / NRRL B-766 / W)
19 reactions and 19 genes.
The model assigns no subsystems; reactions are grouped by the KEGG pathway of their KEGG reaction, so a group may be only a fragment of its pathway. Arrows are two-way because the pipeline did not curate directions.

1. Biotinyl-5'-AMP:apo-[carboxylase] ligase (AMP-forming) (MNXR48741_i), EC 6.3.4.10, 6.3.4.11, 6.3.4.15, 6.3.4.9
   H(+) + AMP + Holo-[carboxylase] ⇌ biotinyl-5'-AMP + Apo-[carboxylase]  (intracellular)
   Genes: ECW_m4331

2. biotin:CoA ligase (AMP-forming) (MNXR934_i), EC 6.2.1.11, 6.3.4.10, 6.3.4.11, 6.3.4.15, 6.3.4.9
   H(+) + ATP + biotin ⇌ diphosphate(3-) + biotinyl-5'-AMP  (intracellular)
   Genes: ECW_m4331

3. 6-Carboxyhyxanoate:CoA ligase (AMP-forming) (MNXR1141_i), EC 6.2.1.14
   diphosphate(3-) + AMP + pimeloyl-CoA(5-) ⇌ CoA + pimelate(2-) + ATP  (intracellular)

4. 7,8-Diaminononanoate:carbon-dioxide cyclo-ligase (MNXR1455_i), EC 6.3.3.3
   3 H(+) + dethiobiotin(1-) + ADP + phosphate ⇌ 7,8-diaminononanoate cation + CO(2) + ATP  (intracellular)
   Genes: ECW_m0833 or ECW_m1758 or MetaCyc_GJE5_832_MONOMER or MetaCyc_GJE5_1755_MONOMER

5. 6-Carboxyhexanoyl-CoA:L-alanine C-carboxyhexanoyltransferase (decarboxylating) (MNXR733_i), EC 2.3.1.47
   H(+) + L-alanine zwitterion + pimeloyl-CoA(5-) ⇌ 8-amino-7-oxononanoic acid zwitterion + CoA + CO(2)  (intracellular)
   Genes: ECW_m0831 or ECW_m3252 or MetaCyc_GJE5_830_MONOMER

6. S-Adenosyl-L-methionine:8-amino-7-oxononanoate aminotransferase (MNXR700_i), EC 2.6.1.62
   8-amino-7-oxononanoic acid zwitterion + S-adenosyl-L-methionine ⇌ 7,8-diaminononanoate cation + S-adenosyl-4-methylthio-2-oxobutanoate  (intracellular)
   Genes: ECW_m0829 or MetaCyc_GJE5_828_MONOMER

7. RXN-11484.c (MNXR61376_i), EC 2.3.1.47
   8-amino-7-oxononanoic acid zwitterion + CO(2) + holo-[acyl-carrier protein] ⇌ Pimelyl-[acyl-carrier protein] + L-alanine zwitterion  (intracellular)
   Genes: ECW_m0831 or ECW_m3252

8. pimelyl-[acyl-carrier protein] methyl ester hydrolase (MNXR9407_i), EC 3.1.1.85
   Pimelyl-[acyl-carrier protein] + methanol ⇌ Pimelyl-[acyl-carrier protein] methyl ester + H2O  (intracellular)
   Genes: ECW_m3670

9. pimelyl-[acyl-carrier protein]-methyl-ester:NADP+ oxidoreductase (MNXR61374_i), EC 1.3.1.10
   H(+) + NADPH + Enoylpimeloyl-[acp] methyl ester ⇌ Pimelyl-[acyl-carrier protein] methyl ester + NADP(+)  (intracellular)
   Genes: ECW_m1384

10. 3-hydroxyglutaryl-[acp]-methyl-ester:NADP+ oxidoreductase (MNXR61368_i), EC 1.1.1.100
   H(+) + NADPH + 3-Ketoglutaryl-[acp] methyl ester ⇌ NADP(+) + 3-Hydroxyglutaryl-[acp] methyl ester  (intracellular)
   Genes: ECW_m1201

11. 3-hydroxyglutaryl-[acp]-methyl-ester hydro-lyase (MNXR61369_i), EC 4.2.1.59
   H2O + Enoylglutaryl-[acp] methyl ester ⇌ 3-Hydroxyglutaryl-[acp] methyl ester  (intracellular)
   Genes: ECW_m0176

12. glutaryl-[acp]-methyl-ester:NADP+ oxidoreductase (MNXR61370_i), EC 1.3.1.10
   H(+) + NADPH + Enoylglutaryl-[acp] methyl ester ⇌ NADP(+) + Glutaryl-[acp] methyl ester  (intracellular)
   Genes: ECW_m1384

13. glutaryl-[acp]-methyl-ester:malonyl-[acyl-carrier protein] C-acyltransferase (decarboxylating) (MNXR61371_i), EC 2.3.1.179, 2.3.1.41
   CO(2) + holo-[acyl-carrier protein] + 3-Ketopimeloyl-[acp] methyl ester ⇌ carboxyacetyl-[acyl-carrier protein] + Glutaryl-[acp] methyl ester  (intracellular)
   Genes: ECW_m2512 or ECW_m1203

14. S-adenosyl-L-methionine:malonyl-CoA O-methyltransferase (MNXR61181_i), EC 2.1.1.197
   H(+) + S-adenosyl-L-homocysteine + Malonyl-[acp] methyl ester ⇌ S-adenosyl-L-methionine + carboxyacetyl-[acyl-carrier protein]  (intracellular)
   Genes: ECW_m0832

15. dethiobiotin:sulfur sulfurtransferase (MNXR59220_i), EC 2.8.1.6
   2 H(+) + dethiobiotin(1-) + 2 S-adenosyl-L-methionine + 2 e(-) + a sulfur acceptor ⇌ biotin + 2 5'-deoxyadenosine + 2 L-methionine zwitterion  (intracellular)
   Genes: ECW_m0830

16. Biotin sulfoxide reductase (MNXR26768_i), EC 1.-.-.-
   H2O + biotin + NADP(+) ⇌ H(+) + biotinate sulfoxide + NADPH  (intracellular)
   Genes: ECW_m3823

17. malonyl-[acyl-carrier protein]-methyl-ester:malonyl-[acyl-carrier protein] C-acyltransferase (MNXR61367_i), EC 2.3.1.179, 2.3.1.41
   CO(2) + holo-[acyl-carrier protein] + 3-Ketoglutaryl-[acp] methyl ester ⇌ carboxyacetyl-[acyl-carrier protein] + Malonyl-[acp] methyl ester  (intracellular)
   Genes: ECW_m2512 or ECW_m1203

18. 3-hydroxypimeloyl-[acp]-methyl-ester:NADP+ oxidoreductase (MNXR61372_i), EC 1.1.1.100
   H(+) + NADPH + 3-Ketopimeloyl-[acp] methyl ester ⇌ NADP(+) + 3-Hydroxypimeloyl-[acp] methyl ester  (intracellular)
   Genes: ECW_m1201

19. 3-hydroxypimeloyl-[acp]-methyl-ester hydro-lyase (MNXR61373_i), EC 4.2.1.59
   H2O + Enoylpimeloyl-[acp] methyl ester ⇌ 3-Hydroxypimeloyl-[acp] methyl ester  (intracellular)
   Genes: ECW_m0176

Genes: ECW_m4331, ECW_m0830, ECW_m0833, ECW_m1758, MetaCyc_GJE5_832_MONOMER, MetaCyc_GJE5_1755_MONOMER, ECW_m0829, MetaCyc_GJE5_828_MONOMER, ECW_m0831, ECW_m3252, MetaCyc_GJE5_830_MONOMER, ECW_m3670, ECW_m0832, ECW_m1201, ECW_m0176, ECW_m1384, ECW_m2512, ECW_m1203, ECW_m3823